Monoterpenoid biosynthesis in Phocaeicola vulgatus
Subsystem of 821.4637 (emmamglass/ProbioticsAndWomensHealth), a genome-scale metabolic model of Phocaeicola vulgatus. It holds 4 reactions and 1 gene.
The model file names no subsystems; reactions are grouped by the subsystem or pathway that their identifiers have in BiGG, VMH, KEGG or MetaCyc, so a group may be only a fragment of its pathway.

1. (-)-Limonene,NADPH:oxygen oxidoreductase (6-hydroxylating) (rxn01786_c), EC 1.14.13.48
   Limonene + NADPH + O2 + H+ => (-)-trans-Carveol + H2O + NADP  (cytosol)
   Genes: ag:AAC25032

2. Carveol Dehydrogenase (rxn19263_c), EC 1.1.1.243
   NADP + (-)-trans-Carveol <=> Carvol + NADPH + H+  (cytosol)
   Genes: ag:AAC25032

3. (-)-Limonene,NADPH:oxygen oxidoreductase (7-hydroxylating) (rxn01788_c), EC 1.14.13.49
   NADPH + O2 + H+ + Limonene => Perillyl alcohol + H2O + NADP  (cytosol)
   Genes: ag:AAC25032

4. Geranyl-Diphosphate Diphosphate-Lyase [Cyclizing, (-)-Endo-Fenchol-Forming] (rxn01467_c), EC 4.2.3.10
   H2O + Geranyldiphosphate <=> Fenchyl alcohol + PPi + H+  (cytosol)